Nucleotide salvage pathway in Anaerotruncus sp G3 2012
Subsystem of AGORA2 Anaerotruncus sp G3 2012, a genome-scale metabolic model of Anaerotruncus sp G3 2012, version 2.01. It holds 3 reactions and 2 genes.

- Guanine + 5-Phospho-alpha-D-ribose 1-diphosphate → GMP + Diphosphate in the cytosol. Guanine Phosphoribosyltransferase (EC 2.4.2.22, 2.4.2.7, 2.4.2.8), encoded by C814_RS15090. Rhea 25427; KEGG R01229; MetaNetX MNXR100409.
- Hypoxanthine + 5-Phospho-alpha-D-ribose 1-diphosphate → IMP + Diphosphate in the cytosol. Hypoxanthine Phosphoribosyltransferase (Hypoxanthine) (EC 2.4.2.8), encoded by C814_RS15090. Rhea 17976; KEGG R01132; MetaNetX MNXR100752.
- 5-Phospho-alpha-D-ribose 1-diphosphate + uracil → Diphosphate + UMP in the cytosol. uracil phosphoribosyltransferase (EC 2.4.2.9), encoded by C814_RS10215 and unknown gene. KEGG R00966; MetaNetX MNXR105142.